One subsystem of Lactobacillus buchneri ATCC 11577 (Tjmoutinho/Lactobacillus), a genome-scale metabolic model of Lentilactobacillus buchneri ATCC 11577: 5 reactions and 4 genes.
The model file names no subsystems; reactions are grouped by the subsystem or pathway that their identifiers have in BiGG, VMH, KEGG or MetaCyc, so a group may be only a fragment of its pathway.

- NAD + 2-methyl-3-hydroxy-butyryl-CoA <=> NADH + H+ + 2-Methylacetoacetyl-CoA in the cytosol. (2S,3S)-3-hydroxy-2-methylbutanoyl-CoA:NAD+ oxidoreductase (EC 1.1.1.178, 1.1.1.35), encoded by 525318_._3_._peg_._843 or 525318_._3_._peg_._843.
- Acetyl-CoA + Propionyl-CoA <=> CoA + 2-Methylacetoacetyl-CoA in the cytosol. acetyl-CoA:propanoyl-CoA 2-C-acetyltransferase (EC 2.3.1.16, 2.3.1.9), encoded by 525318_._3_._peg_._2.
- 2-Oxoglutarate + L-Isoleucine <=> L-Glutamate + 3MOP in the cytosol. L-Isoleucine:2-oxoglutarate aminotransferase (EC 2.6.1.42), encoded by 525318_._3_._peg_._2573 or 525318_._3_._peg_._2574.
- 2-Oxoglutarate + L-Valine <=> L-Glutamate + 3-Methyl-2-oxobutanoate in the cytosol. L-Valine:2-oxoglutarate aminotransferase (EC 2.6.1.42, 2.6.1.6), encoded by 525318_._3_._peg_._2573 or 525318_._3_._peg_._2574.
- 2-Oxoglutarate + L-Leucine <=> L-Glutamate + 4MOP in the cytosol. L-Leucine:2-oxoglutarate aminotransferase (EC 2.6.1.42, 2.6.1.6, 2.6.1.67), encoded by 525318_._3_._peg_._2573 or 525318_._3_._peg_._2574.

Genes: 525318_._3_._peg_._843, 525318_._3_._peg_._2573, 525318_._3_._peg_._2574, 525318_._3_._peg_._2

Subsystem: Valine, leucine and isoleucine degradation